# De Novo Triacylglycerol Biosynthesis TG(21:0/a-13:0/a-13:0) (SMP0109607, PW110650)

Organism: Bos taurus
Category: Metabolic
Propagated by homology from PW036432

## Description
A triglyceride (TG, triacylglycerol, TAG, or triacylglyceride) is an ester derived from glycerol and three fatty acids. Triglycerides are the main constituents of body fat in humans and other animals, as well as vegetable fat. They are also present in the blood to enable the bidirectional transference of adipose fat and blood glucose from the liver, and are a major component of human skin oils (Wikipedia). De novo biosynthesis of triglycerides is also known as the phosphatidic acid pathway, and it is mainly associated with the liver and adipose tissue. All membrane-localized enzymes are coloured dark green in the image. First, dihydroxyacetone phosphate (or glycerone phosphate) from glycolysis is used by the cytosolic enzyme glycerol-3-phosphate dehydrogenase [NAD(+)] to synthesize sn-glycerol 3-phosphate. Second, the mitochondrial outer membrane enzyme glycerol-3-phosphate acyltransferase esterifies an acyl-group to the sn-1 position of sn-glycerol 3-phosphate to form 1-acyl-sn-glycerol 3-phosphate (lysophosphatidic acid or LPA). The next three steps are localized to the endoplasmic reticulum membrane. The enzyme 1-acyl-sn-glycerol-3-phosphate acyltransferase converts LPA into phosphatidic acid (1,2-diacyl-sn-glycerol 3-phosphate) by esterifying an acyl-group to the sn-2 position of the glycerol backbone. Next, magnesium-dependent phosphatidate phosphatase catalyzes the conversion of phosphatidic acid into diacylglycerol. Last, the enzyme diacylglycerol O-acyltransferase synthesizes triacylglycerol from diacylglycerol and a fatty acyl-CoA.

## Proteins
Glycerol-3-phosphate dehydrogenase [NAD(+)], cytoplasmic (GPD1, Q5EA88); Dihydroxyacetone phosphate acyltransferase (GNPAT, A4IF87); Lipin 1 (LPIN1, E1BPE8); Diacylglycerol O-acyltransferase 1 (DGAT1, Q8MK44); 1-acyl-sn-glycerol-3-phosphate acyltransferase alpha (AGPAT1, Q95JH2)

## Metabolites
Anteisotridecanoyl-CoA; Coenzyme A; DG(21:0/a-13:0/0:0); Dihydroxyacetone phosphate; Glycerol 3-phosphate; Heneicosanoyl-CoA; Hydrogen Ion; LPA(21:0/0:0); NAD; NADH; PA(21:0/a-13:0); Phosphate; TG(21:0/a-13:0/a-13:0); Water

## Steps
1. NADH + Dihydroxyacetone phosphate + Hydrogen Ion => NAD + Glycerol 3-phosphate; catalysed by Glycerol-3-phosphate dehydrogenase [NAD(+)], cytoplasmic (GPD1)
2. Heneicosanoyl-CoA + Glycerol 3-phosphate => Coenzyme A + LPA(21:0/0:0); catalysed by Dihydroxyacetone phosphate acyltransferase (GNPAT)
3. Transport: LPA(21:0/0:0) [Mitochondrial Outer Membrane] => LPA(21:0/0:0) [Endoplasmic Reticulum Membrane]
4. Anteisotridecanoyl-CoA + LPA(21:0/0:0) => Coenzyme A + PA(21:0/a-13:0); catalysed by 1-acyl-sn-glycerol-3-phosphate acyltransferase alpha (AGPAT1)
5. Water + PA(21:0/a-13:0) => DG(21:0/a-13:0/0:0) + Phosphate; catalysed by Lipin 1 (LPIN1)
6. DG(21:0/a-13:0/0:0) + Anteisotridecanoyl-CoA => Coenzyme A + TG(21:0/a-13:0/a-13:0); catalysed by Diacylglycerol O-acyltransferase 1 (DGAT1)

## Linked pathways
Glycolysis via Dihydroxyacetone phosphate

## References
PMID 8944226